# Exopolysaccharide biosynthesis - Oceanimonas sp. AH20CE76
KEGG pathway ocj00543
Organism: Oceanimonas sp. AH20CE76 (Prokaryotes > Bacteria > other Gammaproteobacteria > Oceanimonas)
Projected from a reference pathway through KEGG orthologs, so not all of it need apply to this organism.
Only part of this genome's gene assignments is listed here.
Class: Metabolism > Glycan biosynthesis and metabolism

Extracellular polysaccharides or exopolysaccharides (EPS) are diverse macromolecules synthesized by microorganisms and secreted into the surrounding environment. Major parts of biofilms for bacterial communities are formed by exopolysaccharides, such as colonic acid, alginate, Psl polysaccharide, poly-N-acetyl-glucosamine and vibrio polysaccharide. Other examples of EPSs include amylovoran and stewartan in plant-pathogenic bacteria, as well as industrially used xanthan.

Genes
- cysE (N2M06_01240): serine O-acetyltransferase [K00640; EC 2.3.1.30]
